Purine catabolism in Enterobacter cloacae subsp cloacae 08XA1
Subsystem of AGORA2 Enterobacter cloacae subsp cloacae 08XA1, a genome-scale metabolic model of Enterobacter cloacae subsp cloacae 08XA1, version 2.01. It holds 14 reactions and 15 genes.

- 5-amino-1-(5-phospho-D-ribosyl)imidazole-4-carboxylate + proton => 5-amino-1-(5-phospho-D-ribosyl)imidazole + Carbon dioxide in the cytosol. 5aizc decarboxylase (EC 4.1.1.21), encoded by (A965_RS0108090 and A965_RS0108085) or A965_RS0108085 or A965_RS0108090. MetaNetX MNXR81638.
- 5-Hydroxyisourate + Water <=> 5-Hydroxy-2-oxo-4-ureido-2,5-dihydro-1H-imidazole-5-carboxylate + proton in the cytosol. 5-Hydroxyisourate amidohydrolase, encoded by WP_017383915.1 or WP_017384740.1 or A965_RS0121530.
- Adenosine + Water + proton => Inosine + Ammonium in the cytosol. Adenosine Deaminase (EC 3.5.4.4), encoded by WP_015570661.1 or A965_RS0120225. Rhea 24411; KEGG R01560; MetaNetX MNXR95432.
- Inosine + hydrogenphosphate <=> Hypoxanthine + alpha-D-Ribose 1-phosphate in the cytosol. Purine-Nucleoside Phosphorylase (Inosine) (EC 2.4.2.1, 2.4.2.15), encoded by A965_RS0113700 or WP_003856538.1. Rhea 27649; KEGG R01863; MetaNetX MNXR103347.
- Deoxyinosine + hydrogenphosphate <=> 2-Deoxy-D-ribose 1-phosphate + Hypoxanthine in the cytosol. Purine-Nucleoside Phosphorylase (Deoxyinosine) (EC 2.4.2.1, 2.4.2.4), encoded by A965_RS0113700 or WP_003856538.1. Rhea 27753; KEGG R02748; MetaNetX MNXR103348.
- 2-deoxyadenosine + hydrogenphosphate <=> 2-Deoxy-D-ribose 1-phosphate + Adenine in the cytosol. Purine-Nucleoside Phosphorylase (Deoxyadenosine) (EC 2.4.2.1), encoded by A965_RS0113700 or WP_003856538.1. Rhea 27745; KEGG R02557; MetaNetX MNXR103344.
- Deoxyguanosine + hydrogenphosphate <=> 2-Deoxy-D-ribose 1-phosphate + Guanine in the cytosol. Purine-Nucleoside Phosphorylase (Deoxyguanosine) (EC 2.4.2.1, 2.4.2.4), encoded by A965_RS0113700 or WP_003856538.1. Rhea 27741; KEGG R01969; MetaNetX MNXR103346.
- Guanine + Water + proton => Ammonium + Xanthine in the cytosol. Guanine Deaminase (EC 3.5.4.3), encoded by A965_RS0120225 or WP_015570661.1. Rhea 14668; KEGG R01676; MetaNetX MNXR100464.
- Diphosphate + Xanthosine 5-phosphate <=> 5-Phospho-alpha-D-ribose 1-diphosphate + Xanthine in the cytosol. Xanthine phosphoribosyltransferase, reversible (EC 2.4.2.22, 2.4.2.8), encoded by A965_RS0113055 or A965_RS0107215 or gpt [WP_003863205.1]. MetaNetX MNXR70076.
- Guanosine + hydrogenphosphate <=> Guanine + alpha-D-Ribose 1-phosphate in the cytosol. Purine-Nucleoside Phosphorylase (Guanosine) (EC 2.4.2.1, 2.4.2.15), encoded by A965_RS0113700 or WP_003856538.1. Rhea 13236; KEGG R02147; MetaNetX MNXR103345.
- Nebularine + hydrogenphosphate <=> Purine + alpha-D-Ribose 1-phosphate in the cytosol. Purine nucleoside:orthophosphate ribosyltransferase, encoded by WP_003856538.1.
- Adenosine + Water => Adenine + D-ribose in the cytosol. adenosine hydrolase (EC 3.2.2.8), encoded by A965_RS0101700. MetaNetX MNXR68287.
- allantoate + Water <=> (-)-Ureidoglycolate + Urea in the cytosol. Allantoate amidinohydrolase (EC 3.5.3.4), encoded by WP_017384946.1. MetaNetX MNXR665.
- Water + IMP => Inosine + hydrogenphosphate in the cytosol. 5-Nucleotidase (IMP) (EC 3.1.3.5, 3.1.3.99), encoded by A965_RS0108000. Rhea 27721; KEGG R01126; MetaNetX MNXR102030.

Genes: A965_RS0108090, A965_RS0108085, WP_017383915.1, WP_017384740.1, A965_RS0121530, WP_015570661.1, A965_RS0120225, A965_RS0101700, WP_017384946.1, A965_RS0108000, WP_003856538.1, A965_RS0113700, A965_RS0113055, A965_RS0107215, gpt